A KEGG organism pathway
Organism: Cryptococcus deneoformans B-3501A (Eukaryotes > Fungi > Basidiomycetes > Tremellomycetes)
The steps and any description are KEGG's general ones. This genome's genes are matched to them by orthology.

Reaction sequence 1:
1. L-Glutamate => N-Acetyl-L-glutamate. Acetyl-CoA + L-Glutamate <=> CoA + N-Acetyl-L-glutamate (R00259, EC 2.3.1.1). Catalysed by amino-acid N-acetyltransferase: CNBC2740; glutamate N-acetyltransferase / amino-acid N-acetyltransferase: CNBD2760.
2. N-Acetyl-L-glutamate => N-Acetyl-L-glutamate 5-phosphate. ATP + N-Acetyl-L-glutamate <=> ADP + N-Acetyl-L-glutamate 5-phosphate (R02649, EC 2.7.2.8). Catalysed by N-acetyl-gamma-glutamyl-phosphate reductase / acetylglutamate kinase: CNBF2460.
3. N-Acetyl-L-glutamate 5-phosphate => N-Acetyl-L-glutamate 5-semialdehyde. N-Acetyl-L-glutamate 5-semialdehyde + Orthophosphate + NADP+ <=> N-Acetyl-L-glutamate 5-phosphate + NADPH + H+ (R03443, EC 1.2.1.38). Catalysed by N-acetyl-gamma-glutamyl-phosphate reductase / acetylglutamate kinase: CNBF2460.
4. N-Acetyl-L-glutamate 5-semialdehyde => N-Acetylornithine. N-Acetylornithine + 2-Oxoglutarate <=> N-Acetyl-L-glutamate 5-semialdehyde + L-Glutamate (R02283, EC 2.6.1.11). Catalysed by acetylornithine aminotransferase: CNBA5830.
5. N-Acetylornithine <=> L-Ornithine. N-Acetylornithine + L-Glutamate <=> L-Ornithine + N-Acetyl-L-glutamate (R02282, EC 2.3.1.35). Catalysed by glutamate N-acetyltransferase / amino-acid N-acetyltransferase: CNBD2760.

Reaction sequence 2:
1. Carbamoyl phosphate + L-Ornithine => L-Citrulline. Carbamoyl phosphate + L-Ornithine <=> Orthophosphate + L-Citrulline (R01398, EC 2.1.3.3). Catalysed by ornithine carbamoyltransferase: CNBC2880.
2. L-Citrulline + L-Aspartate => N-(L-Arginino)succinate. ATP + L-Citrulline + L-Aspartate <=> AMP + Diphosphate + N-(L-Arginino)succinate (R01954, EC 6.3.4.5). Catalysed by argininosuccinate synthase: CNBD5570.
3. N-(L-Arginino)succinate => L-Arginine + Fumarate. N-(L-Arginino)succinate <=> Fumarate + L-Arginine (R01086, EC 4.3.2.1). Catalysed by argininosuccinate lyase: CNBC2750.

Reaction sequence 3 (genes listed for only part of it):
1. Ammonia => L-Glutamine. ATP + L-Glutamate + Ammonia <=> ADP + Orthophosphate + L-Glutamine (R00253, EC 6.3.1.2). Catalysed by glutamine synthetase: CNBA6680, CNBA4200.
2. L-Glutamine => Carbamoyl phosphate. 2 ATP + L-Glutamine + HCO3- + H2O <=> 2 ADP + Orthophosphate + L-Glutamate + Carbamoyl phosphate (R00575, EC 6.3.5.5). Catalysed by carbamoyl-phosphate synthase large subunit: CNBM1030; carbamoyl-phosphate synthase small subunit: CNBD5250; carbamoyl-phosphate synthase / aspartate carbamoyltransferase: CNBA5810.
3. Carbamoyl phosphate => L-Citrulline. Reaction R01398 (CNBC2880), as in step 1 of reaction sequence 2.
4. L-Citrulline => N-(L-Arginino)succinate. Reaction R01954 (CNBD5570), as in step 2 of reaction sequence 2.
5. N-(L-Arginino)succinate => L-Arginine. Reaction R01086 (CNBC2750), as in step 3 of reaction sequence 2.
6. L-Arginine => CO2 + Ammonia. Reaction R13308. No gene is listed for this step.

Further reactions:
  L-Arginine => L-Ornithine + Urea. L-Arginine + H2O <=> L-Ornithine + Urea (R00551, EC 3.5.3.1). Catalysed by arginase: CNBG4230.
  L-Glutamate <=> Ammonia. L-Glutamate + NAD+ + H2O <=> 2-Oxoglutarate + Ammonia + NADH + H+ (R00243, EC 1.4.1.2). Catalysed by glutamate dehydrogenase: CNBD6030.
  L-Glutamate <=> Ammonia. L-Glutamate + NADP+ + H2O <=> 2-Oxoglutarate + Ammonia + NADPH + H+ (R00248, EC 1.4.1.4). Catalysed by glutamate dehydrogenase (NADP+): CNBC6340.
  L-Glutamine => Ammonia. L-Glutamine + H2O <=> L-Glutamate + Ammonia (R00256, EC 6.3.5.5). Catalysed by carbamoyl-phosphate synthase large subunit: CNBM1030; carbamoyl-phosphate synthase small subunit: CNBD5250; carbamoyl-phosphate synthase / aspartate carbamoyltransferase: CNBA5810.
  Urea => Ammonia + HCO3-. Urea + 2 H2O <=> HCO3- + 2 Ammonia (R13420, EC 3.5.1.5). Catalysed by urease: CNBL1900.
  2-Oxoglutarate => L-Glutamate. L-Alanine + 2-Oxoglutarate <=> Pyruvate + L-Glutamate (R00258, EC 2.6.1.2). Catalysed by alanine transaminase: CNBG3290.
  2-Oxoglutarate => L-Glutamate. L-Aspartate + 2-Oxoglutarate <=> Oxaloacetate + L-Glutamate (R00355, EC 2.6.1.1). Catalysed by aspartate aminotransferase, mitochondrial: CNBM0840, CNBE1690, CNBM0360.

Name of this pathway: Arginine biosynthesis - Cryptococcus deneoformans B-3501A
KEGG pathway cnb00220
Class: Metabolism > Amino acid metabolism

Modules complete in this genome:
  Ornithine biosynthesis, glutamate => ornithine (M00028)
  Arginine biosynthesis, ornithine => arginine (M00844)
